Cardiolipin Biosynthesis CL(18:1(11Z)/16:0/22:5(4Z,7Z,10Z,13Z,16Z)/18:1(9Z)) (SMP0078644, PW079660)

Organism: Bos taurus
Category: Metabolite Pathway / Metabolic
Propagated by homology from SMP0028446

Summary
Cardiolipin (CL) is an important component of the inner mitochondrial membrane where it constitutes about 20% of the total lipid composition. It is essential for the optimal function of numerous enzymes that are involved in mitochondrial energy metabolism. (Wikipedia) Cardiolipin biosynthesis occurs mainly in the mitochondria, but there also exists an alternative synthesis route for CDP-diacylglycerol that takes place in the endoplasmic reticulum. This second route may supplement this pathway. All membrane-localized enzymes are coloured dark green in the image. First, dihydroxyacetone phosphate (or glycerone phosphate) from glycolysis is used by the cytosolic enzyme glycerol-3-phosphate dehydrogenase [NAD(+)] to synthesize sn-glycerol 3-phosphate. Second, the mitochondrial outer membrane enzyme glycerol-3-phosphate acyltransferase esterifies an acyl-group to the sn-1 position of sn-glycerol 3-phosphate to form 1-acyl-sn-glycerol 3-phosphate (lysophosphatidic acid or LPA). Third, the enzyme 1-acyl-sn-glycerol-3-phosphate acyltransferase converts LPA into phosphatidic acid (PA or 1,2-diacyl-sn-glycerol 3-phosphate) by esterifying an acyl-group to the sn-2 position of the glycerol backbone. PA is then transferred to the inner mitochondrial membrane to continue cardiolipin synthesis. Fourth, magnesium-dependent phosphatidate cytidylyltransferase catalyzes the conversion of PA into CDP-diacylglycerol. Fifth, CDP-diacylglycerol--glycerol-3-phosphate 3-phosphatidyltransferase synthesizes phosphatidylglycerophosphate (PGP). Sixth, phosphatidylglycerophosphatase and protein-tyrosine phosphatase dephosphorylates PGP to form phosphatidylglycerol (PG). Last, cardiolipin synthase catalyzes the synthesis of cardiolipin by transferring a phosphatidyl group from a second CDP-diacylglycerol to PG. It requires a divalent metal cation cofactor.

Reactions
1. NADH + Dihydroxyacetone phosphate + Hydrogen Ion => NAD + Glycerol 3-phosphate; catalysed by Glycerol-3-phosphate dehydrogenase [NAD(+)], cytoplasmic (GPD1)
2. Glycerol 3-phosphate + cis-Vaccenoyl-CoA => Coenzyme A + LPA(18:1(11Z)/0:0); catalysed by Dihydroxyacetone phosphate acyltransferase (GNPAT)
3. Palmityl-CoA + LPA(18:1(11Z)/0:0) => Coenzyme A + PA(18:1(11Z)/16:0); catalysed by 1-acyl-sn-glycerol-3-phosphate acyltransferase delta (AGPAT4)
4. Transport: PA(18:1(11Z)/16:0) [Mitochondrial Outer Membrane] => PA(18:1(11Z)/16:0) [Mitochondrial Inner Membrane]
5. Cytidine triphosphate + PA(18:1(11Z)/16:0) => CDP-DG(18:1(11Z)/16:0) + Pyrophosphate; catalysed by Phosphatidate cytidylyltransferase 2 (CDS2); EC 2.7.7.41
6. CDP-DG(18:1(11Z)/16:0) + Glycerol 3-phosphate => Cytidine monophosphate + PGP(18:1(11Z)/16:0); catalysed by CDP-diacylglycerol--glycerol-3-phosphate 3-phosphatidyltransferase, mitochondrial (PGS1); EC 2.7.8.5
7. Water + PGP(18:1(11Z)/16:0) => PG(18:1(11Z)/16:0) + Phosphate; catalysed by Protein tyrosine phosphatase, mitochondrial 1 (PTPMT1)
8. PG(18:1(11Z)/16:0) + CDP-DG(22:5(4Z,7Z,10Z,13Z,16Z)/18:1(9Z)) => Cytidine monophosphate + CL(18:1(11Z)/16:0/22:5(4Z,7Z,10Z,13Z,16Z)/18:1(9Z)); catalysed by CRLS1 protein (CRLS1)

Linked pathways
Glycolysis via Dihydroxyacetone phosphate

Proteins
Glycerol-3-phosphate dehydrogenase [NAD(+)], cytoplasmic (GPD1, Q5EA88); Phosphatidate cytidylyltransferase 2 (CDS2, A0JNC1); Dihydroxyacetone phosphate acyltransferase (GNPAT, A4IF87); CDP-diacylglycerol--glycerol-3-phosphate 3-phosphatidyltransferase, mitochondrial (PGS1, Q2KJ28); CRLS1 protein (CRLS1, A5PJS7); Protein tyrosine phosphatase, mitochondrial 1 (PTPMT1, Q2NKZ7); 1-acyl-sn-glycerol-3-phosphate acyltransferase delta (AGPAT4, Q5E9R2)

Metabolites
CDP-DG(18:1(11Z)/16:0); CDP-DG(22:5(4Z,7Z,10Z,13Z,16Z)/18:1(9Z)); CL(18:1(11Z)/16:0/22:5(4Z,7Z,10Z,13Z,16Z)/18:1(9Z)); Coenzyme A; Cytidine monophosphate; Cytidine triphosphate; Dihydroxyacetone phosphate; Glycerol 3-phosphate; Hydrogen Ion; LPA(18:1(11Z)/0:0); NAD; NADH; PA(18:1(11Z)/16:0); PG(18:1(11Z)/16:0); PGP(18:1(11Z)/16:0); Palmityl-CoA; Phosphate; Pyrophosphate; Water; cis-Vaccenoyl-CoA

References
PMID 22409430, PMID 16305752, PMID 19393038